One subsystem of Magnetospirillum_magneticum_AMB (FreilichLab/Supplementary_methanogenesis), a genome-scale metabolic model of Paramagnetospirillum magneticum: 12 reactions and 11 genes.
The model file names no subsystems; reactions are grouped by the subsystem or pathway that their identifiers have in BiGG, VMH, KEGG or MetaCyc, so a group may be only a fragment of its pathway.

1. GTP 8 9 hydrolase, EC 3.5.4.16
   GTP + H2O => Formamidopyrimidine nucleoside triphosphate + H+  (cytosol_0)
   Genes: fig_6666666_883286_peg_3902 or fig_6666666_883286_peg_4452

2. formamidopyrimidine nucleoside triphosphate amidohydrolase, EC 3.5.4.16
   Formamidopyrimidine nucleoside triphosphate + H2O <=> H+ + 2,5-Diaminopyrimidine nucleoside triphosphate + Formate  (cytosol_0)
   Genes: fig_6666666_883286_peg_3902 or fig_6666666_883286_peg_4452

3. 2 5 Diaminopyrimidine nucleoside triphosphate mutase, EC 3.5.4.16
   2,5-Diaminopyrimidine nucleoside triphosphate <=> 2,5-Diamino-6-(5'-triphosphoryl-3',4'-trihydroxy-2'-oxopentyl)- amino-4-oxopyrimidine  (cytosol_0)
   Genes: fig_6666666_883286_peg_3902 or fig_6666666_883286_peg_4452

4. 2 Amino 4 hydroxy 6 erythro 1 2 3 trihydroxypropyl dihydropteridine triphosphate hydrolase, EC 3.5.4.16
   2,5-Diamino-6-(5'-triphosphoryl-3',4'-trihydroxy-2'-oxopentyl)- amino-4-oxopyrimidine => H2O + 7,8-Dihydroneopterin 3'-triphosphate  (cytosol_0)
   Genes: fig_6666666_883286_peg_3902 or fig_6666666_883286_peg_4452

5. 2 Amino 4 hydroxy 6 erythro 1 2 3 trihydroxypropyl dihydropteridine triphosphate phosphohydrolase alkaline optimum, EC 3.1.3.1
   3 H2O + 7,8-Dihydroneopterin 3'-triphosphate => 2 H+ + 3 Phosphate + Dihydroneopterin  (cytosol_0)
   Genes: fig_6666666_883286_peg_4278 or fig_6666666_883286_peg_1158

6. 2 amino 4 hydroxy 6 D erythro 1 2 3 trihydroxypropyl 7 8 dihydropteridine glycolaldehyde lyase, EC 4.1.2.25
   Dihydroneopterin <=> 6-hydroxymethyl dihydropterin + Glycolaldehyde  (cytosol_0)
   Genes: fig_6666666_883286_peg_2447

7. ATP 2 amino 4 hydroxy 6 hydroxymethyl 7 8 dihydropteridine 6 pyrophosphotransferase, EC 2.7.6.3
   6-hydroxymethyl dihydropterin + ATP <=> 2 H+ + AMP + 2-Amino-4-hydroxy-6-hydroxymethyl-7-8-dihydropteridinediphosphate  (cytosol_0)
   Genes: fig_6666666_883286_peg_2449

8. 2 amino 4 hydroxy 6 hydroxymethyl 7 8 dihydropteridine diphosphate 4 aminobenzoate 2 amino 4 hydroxydihydropteridine 6 methenyltransferase, EC 2.5.1.15
   ABEE + 2-Amino-4-hydroxy-6-hydroxymethyl-7-8-dihydropteridinediphosphate => Dihydropteroate + PPi  (cytosol_0)
   Genes: fig_6666666_883286_peg_4492 or fig_6666666_883286_peg_3388 or fig_6666666_883286_peg_3389

9. 7,8-dihydropteroate:L-glutamate ligase (ADP-forming), EC 6.3.2.12, 6.3.2.17
   Dihydropteroate + ATP + L-Glutamate => Dihydrofolate + ADP + H+ + Phosphate  (cytosol_0)
   Genes: fig_6666666_883286_peg_4238

10. 2 amino 4 hydroxy 6 hydroxymethyl 7 8 dihydropteridine 4 aminobenzoate 2 amino 4 hydroxydihydropteridine 6 methenyltransferase, EC 2.5.1.15
   ABEE + 6-hydroxymethyl dihydropterin <=> Dihydropteroate + H2O  (cytosol_0)
   Genes: fig_6666666_883286_peg_4492 or fig_6666666_883286_peg_3388 or fig_6666666_883286_peg_3389

11. chorismate:L-glutamine aminotransferase, EC 2.6.1.85
   L-Glutamine + Chorismate <=> ADC + L-Glutamate  (cytosol_0)
   Genes: fig_6666666_883286_peg_3017

12. Tetrahydrofolate:L-glutamate gamma-ligase (ADP-forming), EC 6.3.2.17
   15 H+ + ATP + Tetrahydrofolate + 5 CO2 + L-Glutamate + NH3 => ADP + Phosphate + 7 H2O + THF-L-glutamate  (cytosol_0)
   Genes: fig_6666666_883286_peg_4238

Subsystem: Folate biosynthesis